Lysine metabolism in Bacteroides sp.
Subsystem of Bacteroides sp. 2_1_22 (cgj-tang/MAMBO_MCMC_run), a genome-scale metabolic model of Bacteroides sp.. It holds 4 reactions and 1 gene.
The model file names no subsystems; reactions are grouped by the subsystem or pathway that their identifiers have in BiGG, VMH, KEGG or MetaCyc, so a group may be only a fragment of its pathway.

- LL-2,6-Diaminoheptanedioate + 2-Oxoglutarate <-> L-glutamate(1-) + H2O + H+ + 2,3,4,5-Tetrahydrodipicolinate in the cytosol. L,L-diaminopimelate aminotransferase (EC 2.6.1.83), encoded by 469588.3.peg.1823.
- L-allysine -> H2O + H+ + 1-piperideine-6-carboxylate in the cytosol. 2-Aminoadipate 6-semialdehyde (EC 1.4.1.18), no gene assigned.
- 6-amino-2-oxohexanoic acid <-> 1-piperideine-2-carboxylate + H2O in the cytosol. 6-Amino-2-oxohexanoate cyclation, no gene assigned.
- L-2-Amino-6-oxopimelate -> H2O + H+ + 2,3,4,5-Tetrahydrodipicolinate in the cytosol. L-2-Amino-6-oxopimelate conversion to 2,3,4,5-Tetrahydrodipicolinate (spontaneous), no gene assigned.